1506471.0 (lanl/friendlyNets): Pyrimidine metabolism
Organism: Dakarella massiliensis
36 reactions and 28 genes.
The model file names no subsystems; reactions are grouped by the subsystem or pathway that their identifiers have in BiGG, VMH, KEGG or MetaCyc, so a group may be only a fragment of its pathway.

1. ATP:CMP phosphotransferase (rxn00364_c0), EC 2.7.4.14, 2.7.4.25
   ATP + CMP + H+ <=> ADP + CDP  (cytosol)
   Genes: WP_049686645.1

2. 2'-Deoxycytidine diphosphate:oxidized-thioredoxin 2'-oxidoreductase (rxn06076_c0), EC 1.17.4.1
   CDP + trdrd => H2O + dCDP + trdox  (cytosol)
   Genes: WP_022444851.1 or WP_022444852.1

3. ATP:dCDP phosphotransferase (rxn01673_c0), EC 2.7.4.6
   dCDP + ATP <=> dCTP + ADP  (cytosol)
   Genes: WP_022444170.1

4. dCTP aminohydrolase (rxn01672_c0), EC 3.5.4.13
   H2O + H+ + dCTP => NH3 + dUTP  (cytosol)
   Genes: WP_022443169.1

5. ATP:dUDP phosphotransferase (rxn01678_c0), EC 2.7.4.6
   dUDP + ATP <=> dUTP + ADP  (cytosol)
   Genes: WP_022444170.1

6. dUTP nucleotidohydrolase (rxn01519_c0), EC 3.6.1.19, 3.6.1.23
   H2O + dUTP => PPi + 2 H+ + dUMP  (cytosol)
   Genes: WP_022443473.1

7. 2'-Deoxyuridine 5'-monophosphate phosphohydrolase (rxn01521_c0), EC 3.1.3.5
   dUMP + H2O => Deoxyuridine + Phosphate  (cytosol)
   Genes: WP_022444532.1 or WP_082164546.1 or WP_022442715.1 or WP_022443123.1 or WP_022442715.1

8. 5,10-Methylenetetrahydrofolate:dUMP C-methyltransferase (rxn01520_c0), EC 2.1.1.45
   5-10-Methylenetetrahydrofolate + dUMP => dTMP + Dihydrofolate  (cytosol)
   Genes: WP_049686635.1

9. Thymidylate 5'-phosphohydrolase (rxn01145_c0), EC 3.1.3.35, 3.1.3.5
   dTMP + H2O => Thymidine + Phosphate  (cytosol)
   Genes: WP_022442715.1 or WP_022444532.1 or WP_082164546.1 or WP_022443123.1

10. ATP:dTMP phosphotransferase (rxn01513_c0), EC 2.7.4.12, 2.7.4.13, 2.7.4.9
   ATP + H+ + dTMP => ADP + dTDP  (cytosol)

11. ATP:dTDP phosphotransferase (rxn01512_c0), EC 2.7.4.6
   ATP + dTDP <=> ADP + TTP  (cytosol)
   Genes: WP_022444170.1

12. ATP:dCMP phosphotransferase (rxn01219_c0), EC 2.7.4.14, 2.7.4.25
   dCMP + ATP + H+ <=> ADP + dCDP  (cytosol)
   Genes: WP_049686645.1

13. NADPH:oxidized-thioredoxin oxidoreductase (rxn05289_c0), EC 1.6.4.5, 1.8.1.9
   NADPH + H+ + trdox <=> NADP + trdrd  (cytosol)
   Genes: WP_049686367.1 or WP_022442865.1

14. 2'-Deoxyuridine 5'-triphosphate:oxydized-thioredoxin 2'-oxidoreductase (rxn05235_c0), EC 1.17.4.2
   trdrd + CTP => trdox + H2O + dCTP  (cytosol)
   Genes: WP_049686429.1 or WP_049686759.1

15. 2'-Deoxyuridine 5'-triphosphate:oxydized-thioredoxin 2'-oxidoreductase (rxn05236_c0), EC 1.17.4.2
   UTP + trdrd => H2O + dUTP + trdox  (cytosol)
   Genes: WP_049686429.1 or WP_049686759.1

16. 2'-Deoxyuridine 5'-diphosphate:oxidized-thioredoxin 2'-oxidoreductase (rxn06075_c0), EC 1.17.4.1
   UDP + trdrd => H2O + dUDP + trdox  (cytosol)
   Genes: WP_022444851.1 or WP_022444852.1

17. ATP:CDP phosphotransferase (rxn00409_c0), EC 2.7.4.6
   ATP + CDP <=> ADP + CTP  (cytosol)
   Genes: WP_022444170.1

18. CTP aminohydrolase (rxn00407_c0), EC 3.5.4.13
   H2O + CTP + H+ => NH3 + UTP  (cytosol)
   Genes: WP_022443169.1

19. UTP:L-glutamine amido-ligase (ADP-forming) (rxn00412_c0), EC 6.3.4.2
   H2O + ATP + L-Glutamine + UTP => ADP + Phosphate + L-Glutamate + CTP + 2 H+  (cytosol)
   Genes: WP_049687256.1

20. UTP:ammonia ligase(ADP-forming) (rxn00410_c0), EC 6.3.4.2
   ATP + NH3 + UTP => ADP + Phosphate + CTP + 2 H+  (cytosol)
   Genes: WP_049687256.1

21. ATP:UDP phosphotransferase (rxn00117_c0), EC 2.7.4.6
   ATP + UDP <=> ADP + UTP  (cytosol)
   Genes: WP_022444170.1

22. N-Carbamoyl-beta-alanine amidohydrolase (rxn00654_c0), EC 3.5.1.6
   3-Ureidopropanoate + H2O + 2 H+ => CO2 + NH3 + beta-Alanine  (cytosol)
   Genes: WP_022444458.1

23. ATP:2'-deoxy-5-hydroxymethylcytidine-5'-diphosphate phosphotransferase (rxn00107_c0), EC 2.7.4.6
   2'-Deoxy-5-hydroxymethylcytidine-5'-diphosphate + ATP => 2'-Deoxy-5-hydroxymethylcytidine-5'-triphosphate + ADP  (cytosol)
   Genes: WP_022444170.1

24. 2'-Deoxycytidine 5'-monophosphate phosphohydrolase (rxn01218_c0), EC 3.1.3.-, 3.1.3.5
   H2O + dCMP => Deoxycytidine + Phosphate  (cytosol)
   Genes: WP_022443123.1 or WP_022444532.1 or WP_082164546.1 or WP_022442715.1

25. Cytosine aminohydrolase (rxn00717_c0), EC 3.5.4.1
   Cytosine + H2O + H+ => Uracil + NH3  (cytosol)
   Genes: WP_022443002.1

26. uracil hydro-lyase (adding D-ribose 5-phosphate;pseudouridine-5'-phosphate-forming) (rxn00776_c0), EC 3.2.-.-, 4.2.1.70
   Uracil + ribose-5-phosphate => Pseudouridine 5'-phosphate + H2O  (cytosol)
   Genes: WP_049687164.1

27. UMP:diphosphate phospho-alpha-D-ribosyltransferase (rxn00711_c0), EC 2.4.2.9
   Uracil + PRPP => PPi + H+ + UMP  (cytosol)
   Genes: WP_022443208.1

28. Uridine 5'-monophosphate phosphohydrolase (rxn00708_c0), EC 3.1.3.5
   H2O + UMP => Uridine + Phosphate  (cytosol)
   Genes: WP_022444532.1 or WP_082164546.1 or WP_022443123.1 or WP_022442715.1

29. ATP:UMP phosphotransferase (rxn00119_c0), EC 2.7.4.14, 2.7.4.22, 2.7.4.4
   ATP + H+ + UMP <=> ADP + UDP  (cytosol)
   Genes: WP_022443010.1

30. Orotidine-5'-phosphate:diphosphate phospho-alpha-D-ribosyl-transferase (rxn01362_c0), EC 2.4.2.10
   PRPP + Orotate => PPi + H+ + Orotidylic acid  (cytosol)
   Genes: WP_049686670.1 or WP_022443001.1

31. orotidine-5'-phosphate carboxy-lyase (UMP-forming) (rxn00710_c0), EC 4.1.1.23
   Orotidylic acid + H+ => UMP + CO2  (cytosol)
   Genes: WP_022444315.1

32. (S)-Dihydroorotate amidohydrolase (rxn01465_c0), EC 3.5.2.3
   H2O + S-Dihydroorotate <=> N-Carbamoyl-L-aspartate + H+  (cytosol)
   Genes: WP_049687024.1 or WP_049686982.1

33. Cytidine-5'-monophosphate phosphohydrolase (rxn00363_c0), EC 3.1.3.5, 3.1.3.91
   H2O + CMP => Cytidine + Phosphate  (cytosol)
   Genes: WP_022442715.1 or WP_022443123.1 or WP_022444532.1 or WP_082164546.1

34. 5-Methylcytosine aminohydrolase (rxn01025_c0), EC 3.5.4.1
   5-Methylcytosine + H2O + H+ => Thymine + NH3  (cytosol)
   Genes: WP_022443002.1

35. hydrogen-carbonate:L-glutamine amido-ligase (ADP-forming, carbamate-phosphorylating) (rxn00414_c0), EC 6.3.5.5
   H2O + 2 ATP + L-Glutamine + H2CO3 => 2 ADP + Phosphate + L-Glutamate + 2 H+ + Carbamoylphosphate  (cytosol)
   Genes: WP_049687195.1 and WP_022443054.1

36. 3-Ureidoisobutyrate amidohydrolase (rxn03188_c0), EC 3.5.1.6
   3-Ureidoisobutyrate + H2O + 2 H+ => 3-Aminoisobutanoate + CO2 + NH3  (cytosol)
   Genes: WP_022444458.1

Genes: WP_049686645.1, WP_022444170.1, WP_022444458.1, WP_022443123.1, WP_022444532.1, WP_082164546.1, WP_022442715.1, WP_049686429.1, WP_049686759.1, WP_022444315.1, WP_022443002.1, WP_049686670.1, WP_022443001.1, WP_049687024.1, WP_049686982.1, WP_049687164.1, WP_022443208.1, WP_049687256.1, WP_022443169.1, WP_049687195.1, WP_022443054.1, WP_022444851.1, WP_022444852.1, WP_022443010.1, WP_022443473.1, WP_049686367.1, WP_022442865.1, WP_049686635.1